A KEGG organism pathway
Organism: Francisella persica (Prokaryotes > Bacteria > other Gammaproteobacteria > Francisella)
Derived from the reference map by orthology, which does not show that the pathway is active here.

[Reaction sequence 1]
(1) Oxaloacetate + Acetyl-CoA => Citrate. Citrate + CoA <=> Acetyl-CoA + H2O + Oxaloacetate (R00351, EC 2.3.3.1). Catalysed by citrate synthase: gltA (ACH24_06705).
(2) Citrate => Isocitrate. Citrate <=> cis-Aconitate + H2O (R01325, EC 4.2.1.3). Catalysed by aconitate hydratase: ACH24_00010. Then: Isocitrate <=> cis-Aconitate + H2O (R01900, EC 4.2.1.3). Catalysed by aconitate hydratase: ACH24_00010. Alternatively: Citrate <=> Isocitrate (R01324, EC 4.2.1.3). Catalysed by aconitate hydratase: ACH24_00010.
(3) Isocitrate => 2-Oxoglutarate. Isocitrate + NADP+ <=> Oxalosuccinate + NADPH + H+ (R01899, EC 1.1.1.42). Catalysed by isocitrate dehydrogenase: ACH24_00740. Then: Oxalosuccinate <=> 2-Oxoglutarate + CO2 (R00268, EC 1.1.1.42). Catalysed by isocitrate dehydrogenase: ACH24_00740. Alternatively: Isocitrate + NADP+ <=> 2-Oxoglutarate + CO2 + NADPH + H+ (R00267, EC 1.1.1.42). Catalysed by isocitrate dehydrogenase: ACH24_00740.

[Further reactions]
  Links 2-Oxoglutarate + L-Phenylalanine and L-Glutamate + Phenylpyruvate. L-Phenylalanine + 2-Oxoglutarate <=> Phenylpyruvate + L-Glutamate (R00694, EC 2.6.1.1). Catalysed by aspartate aminotransferase: ACH24_02760, ACH24_04745.
  Links 2-Oxoglutarate + L-Tyrosine and L-Glutamate + 3-(4-Hydroxyphenyl)pyruvate. L-Tyrosine + 2-Oxoglutarate <=> 3-(4-Hydroxyphenyl)pyruvate + L-Glutamate (R00734, EC 2.6.1.1). Catalysed by aspartate aminotransferase: ACH24_02760, ACH24_04745.
  2-Oxoglutarate => Succinyl-CoA. 2-Oxoglutarate + CoA + NAD+ <=> Succinyl-CoA + CO2 + NADH + H+ (R08549, EC 1.2.1.105). Catalysed by 2-oxoglutarate dehydrogenase E1 component: ACH24_06730; dihydrolipoyl dehydrogenase: ACH24_00555; 2-oxoglutarate dehydrogenase E2 component (dihydrolipoamide succinyltransferase): ACH24_06735.
  2-Oxoadipate => Glutaryl-CoA. 2-Oxoadipate + CoA + NAD+ <=> Glutaryl-CoA + CO2 + NADH + H+ (R01933, EC 1.2.1.-). Catalysed by dihydrolipoyl dehydrogenase: ACH24_00555; 2-oxoglutarate dehydrogenase E2 component (dihydrolipoamide succinyltransferase): ACH24_06735.
  Pyruvate => Acetyl-CoA. Pyruvate + CoA + NAD+ <=> Acetyl-CoA + CO2 + NADH + H+ (R00209, EC 1.2.1.104). Catalysed by pyruvate dehydrogenase E1 component: aceE (ACH24_00545); dihydrolipoyl dehydrogenase: ACH24_00555; pyruvate dehydrogenase E2 component (dihydrolipoyllysine-residue acetyltransferase): aceF (ACH24_00550).
  3-Methyl-2-oxobutanoic acid => 2-Methylpropanoyl-CoA. 3-Methyl-2-oxobutanoic acid + CoA + NAD+ <=> 2-Methylpropanoyl-CoA + CO2 + NADH + H+ (R01210, EC 1.2.1.25). Catalysed by dihydrolipoyl dehydrogenase: ACH24_00555.
  (S)-3-Methyl-2-oxopentanoic acid => (S)-2-Methylbutanoyl-CoA. (S)-3-Methyl-2-oxopentanoic acid + CoA + NAD+ <=> (S)-2-Methylbutanoyl-CoA + CO2 + NADH + H+ (R03171, EC 1.2.1.25). Catalysed by dihydrolipoyl dehydrogenase: ACH24_00555.
  Oxaloacetate <=> L-Aspartate. L-Aspartate + 2-Oxoglutarate <=> Oxaloacetate + L-Glutamate (R00355, EC 2.6.1.1). Catalysed by aspartate aminotransferase: ACH24_02760, ACH24_04745.
  4-Methyl-2-oxopentanoate => 3-Methylbutanoyl-CoA. 4-Methyl-2-oxopentanoate + CoA + NAD+ <=> 3-Methylbutanoyl-CoA + CO2 + NADH + H+ (R01651, EC 1.2.1.25). Catalysed by dihydrolipoyl dehydrogenase: ACH24_00555.

The pathway described above: 2-Oxocarboxylic acid metabolism - Francisella persica
KEGG pathway fper01210
Class: Pathway map

[Modules complete in this genome]
  Citrate cycle, first carbon oxidation, oxaloacetate => 2-oxoglutarate (M00010)
  Citrate cycle, second carbon oxidation, 2-oxoglutarate => oxaloacetate (M00011)
  Pyruvate oxidation, pyruvate => acetyl-CoA (M00307)
